Pyrimidine synthesis in Silanimonas lenta DSM 16282
Subsystem of AGORA 1.03 Silanimonas lenta DSM 16282, a genome-scale metabolic model of Silanimonas lenta DSM 16282. It holds 11 reactions and 17 genes.

- 2 ATP + L-glutamine + H2O + Bicarbonate -> 2 ADP + Carbamoyl phosphate + L-glutamate(1-) + 2 H+ + phosphate in the cytosol. Carbamoyl-Phosphate Synthase (Glutamine-Hydrolysing) (EC 6.3.5.5), encoded by g.207277.CDS.1912.
- L-aspartate(1-) + Carbamoyl phosphate -> N-Carbamoyl-L-aspartate + H+ + phosphate in the cytosol. aspartate carbamoyltransferase (EC 2.1.3.2), encoded by g.207277.CDS.2304.
- (S)-dihydroorotate + H2O <-> N-Carbamoyl-L-aspartate + H+ in the cytosol. Dihydroorotase (EC 3.5.2.3), encoded by g.207277.CDS.1869 or g.207277.CDS.32.
- ATP + L-glutamine + H2O + UTP -> ADP + CTP + L-glutamate(1-) + 2 H+ + phosphate in the cytosol. CTP Synthase (Glutamine) (EC 6.3.4.2), encoded by g.207277.CDS.1912 or g.207277.CDS.680.
- (S)-dihydroorotate + Ubiquinone-8 -> Orotate + Ubiquinol-8 in the cytosol. dihydoorotic acid dehydrogenase (quinone8), encoded by g.207277.CDS.1922.
- Orotate + 5-Phospho-alpha-D-ribose 1-diphosphate -> Orotidine 5-phosphate + Diphosphate in the cytosol. Orotidine-5-phosphate pyrophosphate phosphoribosyltransferase, encoded by g.207277.CDS.2118 or g.207277.CDS.800.
- H+ + Orotidine 5-phosphate -> CO2 + UMP in the cytosol. Orotidine-5-Phosphate Decarboxylase (EC 4.1.1.23), encoded by g.207277.CDS.1678.
- (S)-dihydroorotate + Menaquinone 8 -> Menaquinol 8 + Orotate in the cytosol. dihydroorotic acid (menaquinone-8), encoded by g.207277.CDS.1922.
- GTP + Thymidine -> dTMP + GDP + H+ in the cytosol. thymidine kinase GTPThymidine, no gene assigned.
- ATP + Uridine -> ADP + H+ + UMP in the cytosol. Uridine Kinase (ATP:Uridine) (EC 2.7.1.213, 2.7.1.48), no gene assigned.
- alpha-D-Ribose 5-phosphate + uracil <-> H2O + Pseudouridine 5-phosphate in the cytosol. yUMP synthetase, encoded by (g.207277.CDS.1839 and g.207277.CDS.975) or (g.207277.CDS.983 and (g.207277.CDS.838 or g.207277.CDS.1417) and unknown gene and g.207277.CDS.926 and g.207277.CDS.2310 and g.207277.CDS.449).